sboModelWorkspacePostProteins (franciscozorrilla/Chalmers-iGEM2018): Reactions with no subsystem (part 3 of 8)
Organism: Saccharomyces cerevisiae S288C
1504 reactions and 260 genes.

- H2O + 1-phosphatidyl-1D-myo-inositol 3,5-bisphosphate (1-18:0, 2-18:1) -> phosphate + 1-phosphatidyl-1D-myo-inositol 3-phosphate (1-18:0, 2-18:1) in the vacuolar membrane. PI 3,5-P2 phosphatase (1-18:0, 2-18:1), vacuolar membrane (EC 3.1.3.-), encoded by VAC14 and FIG4.
- 1-phosphatidyl-1D-myo-inositol 3-phosphate (1-18:0, 2-18:1) [vacuolar membrane] <-> 1-phosphatidyl-1D-myo-inositol 3-phosphate (1-18:0, 2-18:1) [endoplasmic reticulum membrane]. 1-phosphatidyl-1D-myo-inositol 3-phosphate (1-18:0, 2-18:1) transport, vacuolar membrane-ER membrane, no gene assigned.
- 1-phosphatidyl-1D-myo-inositol 3-phosphate (1-18:0, 2-18:1) [vacuolar membrane] <-> 1-phosphatidyl-1D-myo-inositol 3-phosphate (1-18:0, 2-18:1) [Golgi membrane]. 1-phosphatidyl-1D-myo-inositol 3-phosphate (1-18:0, 2-18:1) transport, vacuolar membrane-Golgi membrane, no gene assigned.
- H2O + 1-phosphatidyl-1D-myo-inositol 3,5-bisphosphate (1-18:1, 2-18:1) -> phosphate + 1-phosphatidyl-1D-myo-inositol 3-phosphate (1-18:1, 2-18:1) in the vacuolar membrane. PI 3,5-P2 phosphatase (1-18:1, 2-18:1), vacuolar membrane (EC 3.1.3.-), encoded by VAC14 and FIG4.
- 1-phosphatidyl-1D-myo-inositol 3-phosphate (1-18:1, 2-18:1) [vacuolar membrane] <-> 1-phosphatidyl-1D-myo-inositol 3-phosphate (1-18:1, 2-18:1) [endoplasmic reticulum membrane]. 1-phosphatidyl-1D-myo-inositol 3-phosphate (1-18:1, 2-18:1) transport, vacuolar membrane-ER membrane, no gene assigned.
- 1-phosphatidyl-1D-myo-inositol 3-phosphate (1-18:1, 2-18:1) [vacuolar membrane] <-> 1-phosphatidyl-1D-myo-inositol 3-phosphate (1-18:1, 2-18:1) [Golgi membrane]. 1-phosphatidyl-1D-myo-inositol 3-phosphate (1-18:1, 2-18:1) transport, vacuolar membrane-Golgi membrane, no gene assigned.
- H2O + 1-acyl-sn-glycerol 3-phosphate (16:0) -> phosphate + 1-monoglyceride (16:0) in the cytoplasm. lysoPA phosphatase (16:0), cytoplasm, encoded by PHM8.
- H2O + 1-acyl-sn-glycerol 3-phosphate (16:1) -> phosphate + 1-monoglyceride (16:1) in the cytoplasm. lysoPA phosphatase (16:1), cytoplasm, encoded by PHM8.
- H2O + 1-acyl-sn-glycerol 3-phosphate (18:0) -> phosphate + 1-monoglyceride (18:0) in the cytoplasm. lysoPA phosphatase (18:0), cytoplasm, encoded by PHM8.
- H2O + 1-acyl-sn-glycerol 3-phosphate (18:1) -> phosphate + 1-monoglyceride (18:1) in the cytoplasm. lysoPA phosphatase (18:1), cytoplasm, encoded by PHM8.
- H2O + 1-acyl-sn-glycerol 3-phosphate (16:0) -> phosphate + 1-monoglyceride (16:0) in the Golgi membrane. lysoPA phosphatase (16:0), Golgi membrane (EC 3.1.3.-, 3.1.3.4), encoded by LPP1.
- H2O + 1-acyl-sn-glycerol 3-phosphate (16:1) -> phosphate + 1-monoglyceride (16:1) in the Golgi membrane. lysoPA phosphatase (16:1), Golgi membrane (EC 3.1.3.-, 3.1.3.4), encoded by LPP1.
- H2O + 1-acyl-sn-glycerol 3-phosphate (18:0) -> phosphate + 1-monoglyceride (18:0) in the Golgi membrane. lysoPA phosphatase (18:0), Golgi membrane (EC 3.1.3.-, 3.1.3.4), encoded by LPP1.
- H2O + 1-acyl-sn-glycerol 3-phosphate (18:1) -> phosphate + 1-monoglyceride (18:1) in the Golgi membrane. lysoPA phosphatase (18:1), Golgi membrane (EC 3.1.3.-, 3.1.3.4), encoded by LPP1.
- ATP [cytoplasm] + H2O [cytoplasm] + taurocholic acid [cytoplasm] -> ADP [cytoplasm] + H+ [cytoplasm] + phosphate [cytoplasm] + taurocholic acid [vacuole]. taurcholate via ABC system, encoded by YBT1.
- (R)-mevalonate [extracellular] <-> (R)-mevalonate [cytoplasm]. (R)-mevalonate transport, no gene assigned.
- (R,R)-2,3-butanediol [cytoplasm] <-> (R,R)-2,3-butanediol [extracellular]. (R,R)-butanediol transport, no gene assigned.
- gamma-aminobutyrate [extracellular] + H+ [extracellular] -> gamma-aminobutyrate [cytoplasm] + H+ [cytoplasm]. 4-aminobutyrate transport, encoded by UGA4 or PUT4.
- 5-aminolevulinate [extracellular] + H+ [extracellular] -> 5-aminolevulinate [cytoplasm] + H+ [cytoplasm]. 5-aminolevulinate transport, encoded by UGA4.
- 5-aminolevulinate [cytoplasm] <-> 5-aminolevulinate [mitochondrion]. 5-aminolevulinate transport, no gene assigned.
- 5-formyltetrahydrofolic acid [extracellular] <-> 5-formyltetrahydrofolic acid [cytoplasm]. 5-formyltetrahydrofolic acid transport, no gene assigned.
- 5-formyltetrahydrofolic acid + ATP + H2O -> 10-formyl-THF + ADP + H+ + phosphate in the cytoplasm. 5-formyltetrahydrofolate:10-formyltetrahydrofolate isomerase, encoded by FAU1.
- 10-formyl-THF + L-tyrosine -> H+ + N-formyl-L-tyrosine + THF in the cytoplasm. L-tyrosine N-formyltransferase, encoded by DIT1.
- 8-amino-7-oxononanoate [extracellular] + H+ [extracellular] <-> 8-amino-7-oxononanoate [cytoplasm] + H+ [cytoplasm]. 8-Amino-7-oxononanoate transport, encoded by BIO5.
- adenine [extracellular] + H+ [extracellular] -> adenine [cytoplasm] + H+ [cytoplasm]. adenine transport, encoded by FCY2 or FCY21 or FCY22 or TPN1.
- adenine [cytoplasm] <-> adenine [mitochondrion]. adenine transport, no gene assigned.
- adenosine [extracellular] + H+ [extracellular] -> adenosine [cytoplasm] + H+ [cytoplasm]. adenosine transport, encoded by FUN26.
- ADP [cytoplasm] + ATP [mitochondrion] <-> ADP [mitochondrion] + ATP [cytoplasm]. ADP/ATP transporter, encoded by PET9 or AAC3 or AAC1.
- ADP [peroxisome] + ATP [cytoplasm] + H+ [peroxisome] -> ADP [cytoplasm] + ATP [peroxisome] + H+ [cytoplasm]. ADP/ATP transporter, encoded by ANT1.
- allantoate [extracellular] -> allantoate [cytoplasm]. allantoate uniport, encoded by DAL5.
- allantoin [extracellular] -> allantoin [cytoplasm]. allantoin uniport, encoded by DAL4.
- ammonium [extracellular] <-> ammonium [cytoplasm]. ammonia transport, encoded by ATO3 or MEP1 or MEP2 or MEP3.
- AMP [peroxisome] + ATP [cytoplasm] + H+ [peroxisome] -> AMP [cytoplasm] + ATP [peroxisome] + H+ [cytoplasm]. AMP/ATP transporter, encoded by ANT1.
- biotin [extracellular] + H+ [extracellular] -> biotin [cytoplasm] + H+ [cytoplasm]. biotin uptake, encoded by VHT1.
- choline [extracellular] + H+ [extracellular] -> choline [cytoplasm] + H+ [cytoplasm]. choline transport, encoded by HNM1.
- choline [cell envelope] <-> choline [cytoplasm]. choline transport, no gene assigned.
- CoA [cytoplasm] -> CoA [mitochondrion]. coenzyme A transport, encoded by LEU5.
- CMP [mitochondrion] + CTP [cytoplasm] + H+ [cytoplasm] -> CMP [cytoplasm] + CTP [mitochondrion] + H+ [mitochondrion]. CTP transport, encoded by RIM2.
- CTP [mitochondrion] <-> CTP [mitochondrial membrane]. CTP transport, mitochondrion-mitochondrial membrane, no gene assigned.
- CMP [mitochondrion] + CTP [cytoplasm] + 2 H+ [cytoplasm] -> CMP [cytoplasm] + CTP [mitochondrion] + 2 H+ [mitochondrion]. CTP/CMP antiport, encoded by RIM2.
- cytidine [extracellular] + H+ [extracellular] -> cytidine [cytoplasm] + H+ [cytoplasm]. cytidine transport, encoded by FUN26.
- cytosine [extracellular] + H+ [extracellular] -> cytosine [cytoplasm] + H+ [cytoplasm]. cytosine transport, encoded by FCY2 or FCY21 or FCY22 or TPN1.
- (R)-lactate [extracellular] + H+ [extracellular] <-> (R)-lactate [cytoplasm] + H+ [cytoplasm]. D-lactate transport, encoded by JEN1.
- (R)-lactate [cytoplasm] + H+ [cytoplasm] -> (R)-lactate [mitochondrion] + H+ [mitochondrion]. D-lactate transport, no gene assigned.
- episterol [extracellular] <-> episterol [cytoplasm]. episterol transport, encoded by PDR11 or AUS1.
- episterol [cytoplasm] <-> episterol [endoplasmic reticulum membrane]. episterol transport, cytoplasm-ER membrane, no gene assigned.
- episterol [endoplasmic reticulum membrane] <-> episterol [lipid particle]. episterol transport, ER membrane-lipid particle, no gene assigned.
- ergosterol [extracellular] <-> ergosterol [cytoplasm]. ergosterol transport, encoded by PDR11 or AUS1.
- ergosterol + UDP-D-glucose -> ergosterol 3-beta-D-glucoside + H+ + UDP in the cytoplasm. UDP-glucose:ergosterol glucosyltransferase (EC 2.4.1.173), encoded by ATG26.
- ergosterol [cell envelope] <-> ergosterol [cytoplasm]. ergosterol transport, encoded by PDR11 or AUS1.
- ergosterol [endoplasmic reticulum] <-> ergosterol [cytoplasm]. ergosterol transport, no gene assigned.
- ergosterol [cytoplasm] <-> ergosterol [lipid particle]. ergosterol transport, no gene assigned.
- ergosterol [cytoplasm] <-> ergosterol [cell envelope]. ergosterol transport, no gene assigned.
- ergosterol [cytoplasm] <-> ergosterol [endoplasmic reticulum membrane]. ergosterol transport, cytoplasm-ER membrane, no gene assigned.
- ergosterol [endoplasmic reticulum] <-> ergosterol [endoplasmic reticulum membrane]. ergosterol transport, ER-ER membrane, no gene assigned.
- 0.0069103 1-phosphatidyl-1D-myo-inositol backbone + 0.0265829 ergosterol + 0.0068058 ergosterol ester backbone + 0.0014801 fatty acid backbone + 0.0059508 phosphatidyl-L-serine backbone + 0.025783 phosphatidylcholine backbone + 0.0069293 phosphatidylethanolamine backbone + 0.0068571 triglyceride backbone -> lipid - backbones in the cytoplasm. lipid pseudoreaction - backbone, no gene assigned.
- ethanolamine [extracellular] <-> ethanolamine [cytoplasm]. ethanolamine transport, no gene assigned.
- FADH2 [mitochondrion] -> FADH2 [cytoplasm]. fadH2 transport, encoded by FLX1.
- fecosterol [extracellular] <-> fecosterol [cytoplasm]. fecosterol transport, encoded by PDR11 or AUS1.
- fecosterol [cell envelope] <-> fecosterol [cytoplasm]. fecosterol transport, encoded by PDR11 or AUS1.
- fecosterol [cytoplasm] <-> fecosterol [endoplasmic reticulum membrane]. fecosterol transport, cytoplasm-ER membrane, no gene assigned.
- fecosterol [endoplasmic reticulum membrane] <-> fecosterol [lipid particle]. fecosterol transport, ER membrane-lipid particle, no gene assigned.
- folate [extracellular] <-> folate [cytoplasm]. folic acid transport, no gene assigned.
- glutathione [extracellular] -> glutathione [cytoplasm]. glutathione transport, encoded by OPT1.
- ATP [cytoplasm] + glutathione [cytoplasm] + H2O [cytoplasm] -> ADP [cytoplasm] + glutathione [vacuole] + H+ [cytoplasm] + phosphate [cytoplasm]. reduced glutathione via ABC system, encoded by YCF1.
- glutathione [cytoplasm] <-> glutathione [vacuole]. glutathione transport, encoded by YCF1 or BPT1.
- 1-(sn-glycero-3-phospho)-1D-myo-inositol [extracellular] <-> 1-(sn-glycero-3-phospho)-1D-myo-inositol [cytoplasm]. glycero-3-phospho-1-inositol transport, encoded by GIT1.
- 1-(sn-glycero-3-phospho)-1D-myo-inositol [cell envelope] <-> 1-(sn-glycero-3-phospho)-1D-myo-inositol [cytoplasm]. 1-(sn-glycero-3-phospho)-1D-myo-inositol transport, cell envelope-cytoplasm, no gene assigned.
- sn-glycero-3-phosphocholine [extracellular] <-> sn-glycero-3-phosphocholine [cytoplasm]. glycero-3-phosphocholine transport, encoded by GIT1.
- sn-glycero-3-phosphocholine [endoplasmic reticulum membrane] <-> sn-glycero-3-phosphocholine [cytoplasm]. sn-glycero-3-phosphocholine transport, ER membrane-cytoplasm, no gene assigned.
- sn-glycero-3-phosphocholine [cell envelope] <-> sn-glycero-3-phosphocholine [cytoplasm]. sn-glycero-3-phosphocholine transport, cell envelope-cytoplasm, no gene assigned.
- glycogen [cytoplasm] -> glycogen [vacuole]. glycogen vacuolar 'transport' via autophagy, no gene assigned.
- GDP [mitochondrion] + GTP [cytoplasm] + H+ [cytoplasm] -> GDP [cytoplasm] + GTP [mitochondrion] + H+ [mitochondrion]. GTP/GDP translocase, encoded by GGC1.
- guanine [extracellular] + H+ [extracellular] <-> guanine [cytoplasm] + H+ [cytoplasm]. guanine transport, encoded by FCY2 or FCY21 or FCY22 or TPN1.
- guanine [cytoplasm] <-> guanine [mitochondrion]. guanine transport, no gene assigned.
- H+ [extracellular] + myo-inositol [extracellular] -> H+ [cytoplasm] + myo-inositol [cytoplasm]. inositol transport, encoded by ITR1 or ITR2.
- myo-inositol [cytoplasm] <-> myo-inositol [endoplasmic reticulum membrane]. myo-inositol transport, cytoplasm-ER membrane, no gene assigned.
- iron(2+) [extracellular] -> iron(2+) [cytoplasm]. iron (II) transport, encoded by FET4 or FET3.
- iron(2+) [cytoplasm] -> iron(2+) [mitochondrion]. iron (II) transport, no gene assigned.
- isopentenyl diphosphate [cytoplasm] <-> isopentenyl diphosphate [mitochondrion]. isopentenyl diphosphate transport, no gene assigned.
- H+ [extracellular] + L-alanine [extracellular] <-> H+ [cytoplasm] + L-alanine [cytoplasm]. L-alanine transport, encoded by BAP2 or AGP1 or BAP3 or GAP1 or TAT2 or PUT4 or DIP5.
- L-alanine + pimeloyl-CoA -> 8-amino-7-oxononanoate + CO2 + CoA + 4 H+ in the cytoplasm. 8-amino-7-oxononanoate synthase, encoded by YAR069W-A or YHR214W-F.
- H+ [extracellular] + L-arginine [extracellular] <-> H+ [cytoplasm] + L-arginine [cytoplasm]. L-arganine transport, encoded by CAN1 or GAP1 or ALP1.
- H+ [vacuole] + L-arginine [cytoplasm] -> H+ [cytoplasm] + L-arginine [vacuole]. L-arganine transport, encoded by YPQ1 or VBA2.
- H+ [cytoplasm] + L-arginine [cytoplasm] -> H+ [mitochondrion] + L-arginine [mitochondrion]. arginine transport, no gene assigned.
- H+ [extracellular] + L-asparagine [extracellular] <-> H+ [cytoplasm] + L-asparagine [cytoplasm]. L-asparagine transport, encoded by AGP1 or GNP1 or GAP1 or DIP5.
- H+ [vacuole] + L-asparagine [cytoplasm] -> H+ [cytoplasm] + L-asparagine [vacuole]. L-asparagine transport, encoded by AVT1.
- L-asparagine [cytoplasm] -> L-asparagine [mitochondrion]. asparagine transport, no gene assigned.
- H+ [vacuole] + L-aspartate [vacuole] -> H+ [cytoplasm] + L-aspartate [cytoplasm]. L-aspartate transport, encoded by AVT6.
- (R)-carnitine [extracellular] <-> (R)-carnitine [cytoplasm]. L-carnitine transport, encoded by AGP2.
- (R)-carnitine [cytoplasm] -> (R)-carnitine [peroxisome]. carnitine transport, no gene assigned.
- (R)-carnitine [cytoplasm] + O-acetylcarnitine [peroxisome] -> (R)-carnitine [peroxisome] + O-acetylcarnitine [cytoplasm]. carnitine-acetylcarnitine carrier, no gene assigned.
- (R)-carnitine [mitochondrion] + O-acetylcarnitine [cytoplasm] -> (R)-carnitine [cytoplasm] + O-acetylcarnitine [mitochondrion]. carnithine-acetylcarnithine carrier, encoded by CRC1.
- O-acetylcarnitine [cytoplasm] -> O-acetylcarnitine [mitochondrion]. O-acetylcarnintine transport into mitochondria, no gene assigned.
- H+ [extracellular] + L-cysteine [extracellular] <-> H+ [cytoplasm] + L-cysteine [cytoplasm]. L-cystine transport, encoded by BAP2 or TAT1 or AGP1 or BAP3 or GNP1 or GAP1 or TAT2.
- H+ [vacuole] + L-cystine [vacuole] -> H+ [cytoplasm] + L-cystine [cytoplasm]. L-cystine transport, encoded by ERS1.
- H+ [vacuole] + L-glutamate [vacuole] -> H+ [cytoplasm] + L-glutamate [cytoplasm]. L-glutamate transport, encoded by AVT6.
- H+ [extracellular] + L-glutamine [extracellular] <-> H+ [cytoplasm] + L-glutamine [cytoplasm]. L-glutamine transport, encoded by AGP1 or GNP1 or GAP1 or DIP5.
- H2O + L-glutamine -> ammonium + L-glutamate in the cytoplasm. glutaminase, encoded by SNO3.
- H+ [vacuole] + L-glutamine [cytoplasm] -> H+ [cytoplasm] + L-glutamine [vacuole]. L-glutamine transport, encoded by AVT1.
- L-glutamine [cytoplasm] <-> L-glutamine [nucleus]. L-glutamine transport, no gene assigned.
- H+ [extracellular] + L-histidine [extracellular] <-> H+ [cytoplasm] + L-histidine [cytoplasm]. L-histidine transport, encoded by TAT1 or HIP1 or GAP1.
- L-histidine + S-adenosyl-L-methionine -> H+ + N(pros)-methyl-L-histidine + S-adenosyl-L-homocysteine in the cytoplasm. hnRNP arginine N-methyltransferase (EC 2.1.1.-), encoded by HMT1.
- H+ [vacuole] + L-histidine [cytoplasm] -> H+ [cytoplasm] + L-histidine [vacuole]. L-histidine transport, vacuolar, encoded by YPQ1 or VBA2 or VBA3 or VBA1.
- L-histidine [cytoplasm] -> L-histidine [mitochondrion]. L-histidine transport, mitochondrial, no gene assigned.
- H+ [extracellular] + L-isoleucine [extracellular] <-> H+ [cytoplasm] + L-isoleucine [cytoplasm]. L-isoleucine transport, encoded by BAP2 or TAT1 or AGP1 or BAP3 or GAP1.
- H+ [vacuole] + L-isoleucine [cytoplasm] -> H+ [cytoplasm] + L-isoleucine [vacuole]. L-isoleucine transport, encoded by AVT1.
- (S)-lactate [extracellular] + H+ [extracellular] -> (S)-lactate [cytoplasm] + H+ [cytoplasm]. L-lactate transport, encoded by JEN1.
- H+ [extracellular] + L-leucine [extracellular] <-> H+ [cytoplasm] + L-leucine [cytoplasm]. L-leucine transport, encoded by BAP2 or TAT1 or AGP1 or BAP3 or GNP1 or GAP1.
- H+ [vacuole] + L-leucine [cytoplasm] -> H+ [cytoplasm] + L-leucine [vacuole]. L-leucine transport, vacuoluar, encoded by AVT1.
- H+ [extracellular] + L-lysine [extracellular] <-> H+ [cytoplasm] + L-lysine [cytoplasm]. L-lysine transport, encoded by GAP1 or LYP1.
- H+ [vacuole] + L-lysine [cytoplasm] -> H+ [cytoplasm] + L-lysine [vacuole]. L-lysine transport, encoded by YPQ1 or VBA2 or VBA3 or VBA1.
- L-lysine [cytoplasm] -> L-lysine [mitochondrion]. lysine transport, no gene assigned.
- H+ [extracellular] + L-phenylalanine [extracellular] <-> H+ [cytoplasm] + L-phenylalanine [cytoplasm]. L-phenylalanine transport, encoded by BAP2 or AGP1 or BAP3 or GAP1 or TAT2.
- L-phenylalanine [cytoplasm] -> L-phenylalanine [mitochondrion]. phenylalanine transport, no gene assigned.
- H+ [extracellular] + L-proline [extracellular] <-> H+ [cytoplasm] + L-proline [cytoplasm]. L-proline transport, encoded by GAP1 or PUT4.
- L-proline [cytoplasm] <-> L-proline [mitochondrion]. L-proline transport, no gene assigned.
- H+ [extracellular] + L-serine [extracellular] <-> H+ [cytoplasm] + L-serine [cytoplasm]. L-serine transport, encoded by AGP1 or GNP1 or AGP3 or GAP1 or DIP5 or TMS1.
- L-serine [cytoplasm] <-> L-serine [endoplasmic reticulum]. L-serine transport, no gene assigned.
- L-serine [cytoplasm] <-> L-serine [mitochondrion]. serine transport, no gene assigned.
- L-serine [cytoplasm] <-> L-serine [endoplasmic reticulum membrane]. L-serine transport, cytoplasm-ER membrane, no gene assigned.
- H+ [extracellular] + L-threonine [extracellular] <-> H+ [cytoplasm] + L-threonine [cytoplasm]. L-threonine transport, encoded by TAT1 or AGP1 or BAP3 or GNP1 or GAP1.
- L-threonine [cytoplasm] -> L-threonine [mitochondrion]. threonine transport, no gene assigned.
- H+ [extracellular] + L-tryptophan [extracellular] <-> H+ [cytoplasm] + L-tryptophan [cytoplasm]. L-tryptophan transport, encoded by BAP2 or TAT1 or BAP3 or GAP1 or TAT2.
- L-tryptophan [cytoplasm] -> L-tryptophan [mitochondrion]. tryptophan transport, no gene assigned.
- H+ [extracellular] + L-tyrosine [extracellular] <-> H+ [cytoplasm] + L-tyrosine [cytoplasm]. L-tyrosine transport, encoded by BAP2 or TAT1 or AGP1 or BAP3 or GAP1 or TAT2.
- H+ [vacuole] + L-tyrosine [cytoplasm] -> H+ [cytoplasm] + L-tyrosine [vacuole]. L-tyrosine transport, encoded by VBA2 or AVT1.
- L-tyrosine [cytoplasm] -> L-tyrosine [mitochondrion]. tyrosine transport, no gene assigned.
- L-tyrosine [cytoplasm] <-> L-tyrosine [peroxisome]. tyrosine transport, no gene assigned.
- H+ [extracellular] + L-valine [extracellular] <-> H+ [cytoplasm] + L-valine [cytoplasm]. L-valine transport, encoded by BAP2 or TAT1 or AGP1 or BAP3 or GAP1.
- L-valine [cytoplasm] <-> L-valine [mitochondrion]. valine transport, no gene assigned.
- lanosterol [extracellular] <-> lanosterol [cytoplasm]. lanosterol transport, encoded by PDR11 or AUS1.
- lanosterol [cytoplasm] <-> lanosterol [endoplasmic reticulum membrane]. lanosterol transport, cytoplasm-ER membrane, no gene assigned.
- lanosterol [endoplasmic reticulum membrane] <-> lanosterol [lipid particle]. lanosterol transport, ER membrane-lipid particle, no gene assigned.
- H+ [extracellular] + maltose [extracellular] -> H+ [cytoplasm] + maltose [cytoplasm]. maltose transport, encoded by MAL31 or MPH2 or MAL11 or MPH3.
- N,N'-diformyldityrosine [cytoplasm] -> N,N'-diformyldityrosine [extracellular]. N,N'-diformyldityrosine transport, encoded by DTR1.
- NAD [cytoplasm] -> NAD [mitochondrion]. NAD transport, encoded by YEA6 or YIA6.
- dAMP [mitochondrion] + NAD [cytoplasm] -> dAMP [cytoplasm] + NAD [mitochondrion]. NAD transport, encoded by YIA6.
- dAMP + H2O -> 2'-deoxyadenosine + phosphate in the cytoplasm. 5'-nucleotidase (dAMP), no gene assigned.
- ATP + dAMP <-> ADP + dADP in the cytoplasm. deoxyadenylate kinase, encoded by FAP7.
- dADP [cytoplasm] <-> dADP [nucleus]. dADP transport, no gene assigned.
- dADP + H+ + H2O -> ammonium + dIDP in the cytoplasm. dADP deamination, no gene assigned.
- AMP [mitochondrion] + NAD [cytoplasm] -> AMP [cytoplasm] + NAD [mitochondrion]. NAD transport, encoded by YIA6.
- dGMP [mitochondrion] + NAD [cytoplasm] -> dGMP [cytoplasm] + NAD [mitochondrion]. NAD transport, encoded by YIA6.
- nicotinate [extracellular] <-> nicotinate [cytoplasm]. nicotinate transport, encoded by TNA1.
- H+ [cytoplasm] + ornithine [mitochondrion] -> H+ [mitochondrion] + ornithine [cytoplasm]. ornithine transport, encoded by ORT1.
- H+ [extracellular] + ornithine [extracellular] <-> H+ [cytoplasm] + ornithine [cytoplasm]. orntithine transport, encoded by CAN1 or GAP1.
- H+ [cytoplasm] + oxaloacetate [cytoplasm] -> H+ [mitochondrion] + oxaloacetate [mitochondrion]. oxaloacetate transport, encoded by OAC1.
- (R)-pantothenate [extracellular] + H+ [extracellular] <-> (R)-pantothenate [cytoplasm] + H+ [cytoplasm]. pantothenate transport, encoded by FEN2.
- H+ [extracellular] + phosphate [extracellular] <-> H+ [cytoplasm] + phosphate [cytoplasm]. phosphate transport, encoded by PHO89 or PHO87 or PHO90 or PHO84 or PHO91.
- H+ [cytoplasm] + phosphate [cytoplasm] -> H+ [mitochondrion] + phosphate [mitochondrion]. phosphate transport, encoded by PIC2 or MIR1.
- H+ [extracellular] + potassium [extracellular] <-> H+ [cytoplasm] + potassium [cytoplasm]. potassium transport, encoded by NHX1 or TRK1.
- H+ [extracellular] + pyridoxine [extracellular] <-> H+ [cytoplasm] + pyridoxine [cytoplasm]. pyridoxine symport, encoded by TPN1.
- H+ [extracellular] + S-adenosyl-L-methionine [extracellular] -> H+ [cytoplasm] + S-adenosyl-L-methionine [cytoplasm]. S-adenosyl-L-methionine transport, encoded by SAM3.
- (2R,3S)-3-isopropylmalate + S-adenosyl-L-methionine -> 3-hydroxy-2-isopropyl-4-methoxy-4-oxobutanoate + S-adenosyl-L-homocysteine in the cytoplasm. 3-isopropylmalate 3-methyltransferase (EC 2.1.1.145), encoded by TMT1.
- 2-(3-amino-3-carboxypropyl)-L-histidine + S-adenosyl-L-methionine -> 2-[3-carboxy-3-(methylammonio)propyl]-L-histidine + H+ + S-adenosyl-L-homocysteine in the cytoplasm. diphthine synthase (EC 2.1.1.314), encoded by DPH5.
- nicotinamide + S-adenosyl-L-methionine -> 1-methylnicotinamide + S-adenosyl-L-homocysteine in the cytoplasm. nicotinamide N-methyltransferase (EC 2.1.1.-), encoded by NNT1.
- S-adenosyl-L-methionine [cytoplasm] <-> S-adenosyl-L-methionine [mitochondrion]. S-adenosyl-L-methionine transport, encoded by PET8.
- oxygen + S-adenosyl-L-methionine + zymosterol -> ergosta-5,7,22,24(28)-tetraen-3beta-ol + H+ + 2 H2O + S-adenosyl-L-homocysteine in the cytoplasm. cholestenol delta-isomerase, lumped reaction, no gene assigned.
- ergosta-5,7,22,24(28)-tetraen-3beta-ol [cytoplasm] <-> ergosta-5,7,22,24(28)-tetraen-3beta-ol [endoplasmic reticulum]. ergosta-5,6,22,24,(28)-tetraen-3beta-ol transport, no gene assigned.
- ergosta-5,7,22,24(28)-tetraen-3beta-ol [extracellular] <-> ergosta-5,7,22,24(28)-tetraen-3beta-ol [cytoplasm]. ergosta-5,7,22,24(28)-tetraen-3beta-ol transport, no gene assigned.
- S-adenosyl-L-methionine [cytoplasm] <-> S-adenosyl-L-methionine [endoplasmic reticulum membrane]. S-adenosyl-L-methionine transport, cytoplasm-ER membrane, no gene assigned.
- H+ [extracellular] + S-methyl-L-methionine [extracellular] -> H+ [cytoplasm] + S-methyl-L-methionine [cytoplasm]. S-methylmethionine permease, encoded by MMP1.
- H+ [extracellular] + sodium [cytoplasm] <-> H+ [cytoplasm] + sodium [extracellular]. sodium proton antiporter, encoded by NHX1 or NHA1.
- H+ [cytoplasm] + spermine [extracellular] <-> H+ [extracellular] + spermine [cytoplasm]. spermine transport, encoded by TPO2 or TPO1 or TPO4 or TPO3.
- H+ [vacuole] + spermine [cytoplasm] <-> H+ [cytoplasm] + spermine [vacuole]. spermine transport, encoded by TPO2 or TPO1 or TPO4 or TPO3.
- sulphate [extracellular] -> sulphate [cytoplasm]. sulfate uniport, encoded by SUL1 or SUL2.
- taurine [cytoplasm] <-> taurine [extracellular]. taurine transport, no gene assigned.
- H+ [extracellular] + thiamine [extracellular] -> H+ [cytoplasm] + thiamine [cytoplasm]. thiamine transport, encoded by THI7 or NRT1 or THI72.
- H2O + thiamine -> 4-amino-5-hydroxymethyl-2-methylpyrimidine + 5-(2-hydroxyethyl)-4-methylthiazole + H+ in the cytoplasm. thiaminase, no gene assigned.
- UDP-D-galactose [cytoplasm] -> UDP-D-galactose [Golgi]. UDPgalactose transport, encoded by HUT1.
- H+ [extracellular] + uracil [extracellular] -> H+ [cytoplasm] + uracil [cytoplasm]. uracil transport, encoded by FUR4.
- ribose-5-phosphate + uracil <-> H2O + pseudouridine 5'-phosphate in the cytoplasm. yUMP synthetase (EC 5.4.99.-, 5.4.99.25, 5.4.99.44, 5.4.99.45), encoded by DEG1 or PUS2 or PUS4 or PUS1.
- phosphate + uridine <-> alpha-D-ribose 1-phosphate(2-) + uracil in the cytoplasm. pyrimidine-nucleoside phosphorylase (uracil), no gene assigned.
- 2 H+ [extracellular] + urea [extracellular] <-> 2 H+ [cytoplasm] + urea [cytoplasm]. urea transport, encoded by DUR3.
- H+ [extracellular] + uridine [extracellular] -> H+ [cytoplasm] + uridine [cytoplasm]. uridine transport, encoded by FUI1.
- FMN [mitochondrion] + H+ [cytoplasm] + UMP [mitochondrion] + UTP [cytoplasm] -> FMN [cytoplasm] + H+ [mitochondrion] + UMP [cytoplasm] + UTP [mitochondrion]. UTP transport, encoded by RIM2.
- UMP [cytoplasm] <-> UMP [nucleus]. UMP transport, no gene assigned.
- 2 H+ [cytoplasm] + UMP [mitochondrion] + UTP [cytoplasm] -> 2 H+ [mitochondrion] + UMP [cytoplasm] + UTP [mitochondrion]. UTP/UMP antiport, encoded by RIM2.
- H2O [extracellular] <-> H2O [cytoplasm]. water diffusion, encoded by AQY2 or AQY1.
- zymosterol [extracellular] <-> zymosterol [cell envelope]. zymosterol transport, encoded by PDR11 or AUS1.
- zymosterol [cell envelope] <-> zymosterol [cytoplasm]. zymosterol transport, no gene assigned.
- zymosterol [cytoplasm] <-> zymosterol [endoplasmic reticulum membrane]. zymosterol transport, cytoplasm-ER membrane, no gene assigned.
- zymosterol [endoplasmic reticulum membrane] <-> zymosterol [lipid particle]. zymosterol transport, ER membrane-lipid particle, no gene assigned.
- H+ [cytoplasm] + trehalose [cytoplasm] <-> H+ [extracellular] + trehalose [extracellular]. trehalose transporter, encoded by MAL11.
- 1-phosphatidyl-1D-myo-inositol (1-16:0, 2-16:1) -> 0.809028 1-phosphatidyl-1D-myo-inositol backbone + 0.256429 C16:0 chain + 0.254413 C16:1 chain in the cytoplasm. 1-phosphatidyl-1D-myo-inositol (1-16:0, 2-16:1) [cytoplasm] SLIME rxn, no gene assigned.
- 1-phosphatidyl-1D-myo-inositol (1-16:1, 2-16:1) -> 0.807012 1-phosphatidyl-1D-myo-inositol backbone + 0.508826 C16:1 chain in the cytoplasm. 1-phosphatidyl-1D-myo-inositol (1-16:1, 2-16:1) [cytoplasm] SLIME rxn, no gene assigned.
- 1-phosphatidyl-1D-myo-inositol (1-18:0, 2-16:1) -> 0.837082 1-phosphatidyl-1D-myo-inositol backbone + 0.254413 C16:1 chain + 0.284483 C18:0 chain in the cytoplasm. 1-phosphatidyl-1D-myo-inositol (1-18:0, 2-16:1) [cytoplasm] SLIME rxn, no gene assigned.
- 1-phosphatidyl-1D-myo-inositol (1-18:1, 2-16:1) -> 0.835066 1-phosphatidyl-1D-myo-inositol backbone + 0.254413 C16:1 chain + 0.282467 C18:1 chain in the cytoplasm. 1-phosphatidyl-1D-myo-inositol (1-18:1, 2-16:1) [cytoplasm] SLIME rxn, no gene assigned.
- 1-phosphatidyl-1D-myo-inositol (1-16:0, 2-18:1) -> 0.837082 1-phosphatidyl-1D-myo-inositol backbone + 0.256429 C16:0 chain + 0.282467 C18:1 chain in the cytoplasm. 1-phosphatidyl-1D-myo-inositol (1-16:0, 2-18:1) [cytoplasm] SLIME rxn, no gene assigned.
- 1-phosphatidyl-1D-myo-inositol (1-16:1, 2-18:1) -> 0.835066 1-phosphatidyl-1D-myo-inositol backbone + 0.254413 C16:1 chain + 0.282467 C18:1 chain in the cytoplasm. 1-phosphatidyl-1D-myo-inositol (1-16:1, 2-18:1) [cytoplasm] SLIME rxn, no gene assigned.
- 1-phosphatidyl-1D-myo-inositol (1-18:0, 2-18:1) -> 0.865136 1-phosphatidyl-1D-myo-inositol backbone + 0.284483 C18:0 chain + 0.282467 C18:1 chain in the cytoplasm. 1-phosphatidyl-1D-myo-inositol (1-18:0, 2-18:1) [cytoplasm] SLIME rxn, no gene assigned.
- 1-phosphatidyl-1D-myo-inositol (1-18:1, 2-18:1) -> 0.86312 1-phosphatidyl-1D-myo-inositol backbone + 0.564934 C18:1 chain in the cytoplasm. 1-phosphatidyl-1D-myo-inositol (1-18:1, 2-18:1) [cytoplasm] SLIME rxn, no gene assigned.
- ergosteryl palmitoleate [endoplasmic reticulum membrane] -> 0.633054 ergosterol ester backbone [endoplasmic reticulum membrane] + 0.254413 C16:1 chain [cytoplasm]. ergosteryl palmitoleate [endoplasmic reticulum membrane] SLIME rxn, no gene assigned.
- ergosterol ester backbone [endoplasmic reticulum membrane] <-> ergosterol ester backbone [cytoplasm]. ergosterol ester transport, ER membrane-cytoplasm, no gene assigned.
- ergosteryl oleate [endoplasmic reticulum membrane] -> 0.661108 ergosterol ester backbone [endoplasmic reticulum membrane] + 0.282467 C18:1 chain [cytoplasm]. ergosteryl oleate [endoplasmic reticulum membrane] SLIME rxn, no gene assigned.
- phosphatidyl-L-serine (1-16:0, 2-16:1) [endoplasmic reticulum membrane] -> 0.733964 phosphatidyl-L-serine backbone [endoplasmic reticulum membrane] + 0.256429 C16:0 chain [cytoplasm] + 0.254413 C16:1 chain [cytoplasm]. phosphatidyl-L-serine (1-16:0, 2-16:1) [endoplasmic reticulum membrane] SLIME rxn, no gene assigned.
- phosphatidyl-L-serine backbone [endoplasmic reticulum membrane] <-> phosphatidyl-L-serine backbone [cytoplasm]. phosphatidyl-L-serine transport, ER membrane-cytoplasm, no gene assigned.
- phosphatidyl-L-serine (1-16:1, 2-16:1) [endoplasmic reticulum membrane] -> 0.731948 phosphatidyl-L-serine backbone [endoplasmic reticulum membrane] + 0.508826 C16:1 chain [cytoplasm]. phosphatidyl-L-serine (1-16:1, 2-16:1) [endoplasmic reticulum membrane] SLIME rxn, no gene assigned.
- phosphatidyl-L-serine (1-18:0, 2-16:1) [endoplasmic reticulum membrane] -> 0.762018 phosphatidyl-L-serine backbone [endoplasmic reticulum membrane] + 0.254413 C16:1 chain [cytoplasm] + 0.284483 C18:0 chain [cytoplasm]. phosphatidyl-L-serine (1-18:0, 2-16:1) [endoplasmic reticulum membrane] SLIME rxn, no gene assigned.
- phosphatidyl-L-serine (1-18:1, 2-16:1) [endoplasmic reticulum membrane] -> 0.760002 phosphatidyl-L-serine backbone [endoplasmic reticulum membrane] + 0.254413 C16:1 chain [cytoplasm] + 0.282467 C18:1 chain [cytoplasm]. phosphatidyl-L-serine (1-18:1, 2-16:1) [endoplasmic reticulum membrane] SLIME rxn, no gene assigned.
- phosphatidyl-L-serine (1-16:0, 2-18:1) [endoplasmic reticulum membrane] -> 0.762018 phosphatidyl-L-serine backbone [endoplasmic reticulum membrane] + 0.256429 C16:0 chain [cytoplasm] + 0.282467 C18:1 chain [cytoplasm]. phosphatidyl-L-serine (1-16:0, 2-18:1) [endoplasmic reticulum membrane] SLIME rxn, no gene assigned.
- phosphatidyl-L-serine (1-16:1, 2-18:1) [endoplasmic reticulum membrane] -> 0.760002 phosphatidyl-L-serine backbone [endoplasmic reticulum membrane] + 0.254413 C16:1 chain [cytoplasm] + 0.282467 C18:1 chain [cytoplasm]. phosphatidyl-L-serine (1-16:1, 2-18:1) [endoplasmic reticulum membrane] SLIME rxn, no gene assigned.
- phosphatidyl-L-serine (1-18:0, 2-18:1) [endoplasmic reticulum membrane] -> 0.790072 phosphatidyl-L-serine backbone [endoplasmic reticulum membrane] + 0.284483 C18:0 chain [cytoplasm] + 0.282467 C18:1 chain [cytoplasm]. phosphatidyl-L-serine (1-18:0, 2-18:1) [endoplasmic reticulum membrane] SLIME rxn, no gene assigned.
- phosphatidyl-L-serine (1-18:1, 2-18:1) [endoplasmic reticulum membrane] -> 0.788056 phosphatidyl-L-serine backbone [endoplasmic reticulum membrane] + 0.564934 C18:1 chain [cytoplasm]. phosphatidyl-L-serine (1-18:1, 2-18:1) [endoplasmic reticulum membrane] SLIME rxn, no gene assigned.
- phosphatidylcholine (1-16:0, 2-16:1) [endoplasmic reticulum membrane] -> 0.732035 phosphatidylcholine backbone [endoplasmic reticulum membrane] + 0.256429 C16:0 chain [cytoplasm] + 0.254413 C16:1 chain [cytoplasm]. phosphatidylcholine (1-16:0, 2-16:1) [endoplasmic reticulum membrane] SLIME rxn, no gene assigned.
- phosphatidylcholine backbone [endoplasmic reticulum membrane] <-> phosphatidylcholine backbone [cytoplasm]. phosphatidylcholine transport, ER membrane-cytoplasm, no gene assigned.
- phosphatidylcholine (1-16:1, 2-16:1) [endoplasmic reticulum membrane] -> 0.730019 phosphatidylcholine backbone [endoplasmic reticulum membrane] + 0.508826 C16:1 chain [cytoplasm]. phosphatidylcholine (1-16:1, 2-16:1) [endoplasmic reticulum membrane] SLIME rxn, no gene assigned.
- phosphatidylcholine (1-18:0, 2-16:1) [endoplasmic reticulum membrane] -> 0.744089 phosphatidylcholine backbone [endoplasmic reticulum membrane] + 0.254413 C16:1 chain [cytoplasm] + 0.284483 C18:0 chain [cytoplasm]. phosphatidylcholine (1-18:0, 2-16:1) [endoplasmic reticulum membrane] SLIME rxn, no gene assigned.
- phosphatidylcholine (1-18:1, 2-16:1) [endoplasmic reticulum membrane] -> 0.742074 phosphatidylcholine backbone [endoplasmic reticulum membrane] + 0.254413 C16:1 chain [cytoplasm] + 0.282467 C18:1 chain [cytoplasm]. phosphatidylcholine (1-18:1, 2-16:1) [endoplasmic reticulum membrane] SLIME rxn, no gene assigned.
- phosphatidylcholine (1-16:0, 2-18:1) [endoplasmic reticulum membrane] -> 0.760089 phosphatidylcholine backbone [endoplasmic reticulum membrane] + 0.256429 C16:0 chain [cytoplasm] + 0.282467 C18:1 chain [cytoplasm]. phosphatidylcholine (1-16:0, 2-18:1) [endoplasmic reticulum membrane] SLIME rxn, no gene assigned.
- phosphatidylcholine (1-16:1, 2-18:1) [endoplasmic reticulum membrane] -> 0.758073 phosphatidylcholine backbone [endoplasmic reticulum membrane] + 0.254413 C16:1 chain [cytoplasm] + 0.282467 C18:1 chain [cytoplasm]. phosphatidylcholine (1-16:1, 2-18:1) [endoplasmic reticulum membrane] SLIME rxn, no gene assigned.
- phosphatidylcholine (1-18:0, 2-18:1) [endoplasmic reticulum membrane] -> 0.772143 phosphatidylcholine backbone [endoplasmic reticulum membrane] + 0.284483 C18:0 chain [cytoplasm] + 0.282467 C18:1 chain [cytoplasm]. phosphatidylcholine (1-18:0, 2-18:1) [endoplasmic reticulum membrane] SLIME rxn, no gene assigned.
- phosphatidylcholine (1-18:1, 2-18:1) [endoplasmic reticulum membrane] -> 0.770127 phosphatidylcholine backbone [endoplasmic reticulum membrane] + 0.564934 C18:1 chain [cytoplasm]. phosphatidylcholine (1-18:1, 2-18:1) [endoplasmic reticulum membrane] SLIME rxn, no gene assigned.
- triglyceride (1-16:0, 2-16:1, 3-16:0) [endoplasmic reticulum membrane] -> 0.80532 triglyceride backbone [endoplasmic reticulum membrane] + 0.512858 C16:0 chain [cytoplasm] + 0.254413 C16:1 chain [cytoplasm]. triglyceride (1-16:0, 2-16:1, 3-16:0) [endoplasmic reticulum membrane] SLIME rxn, no gene assigned.
- triglyceride backbone [endoplasmic reticulum membrane] <-> triglyceride backbone [cytoplasm]. triglyceride transport, ER membrane-cytoplasm, no gene assigned.
- triglyceride (1-16:0, 2-18:1, 3-16:0) [endoplasmic reticulum membrane] -> 0.833373 triglyceride backbone [endoplasmic reticulum membrane] + 0.512858 C16:0 chain [cytoplasm] + 0.282467 C18:1 chain [cytoplasm]. triglyceride (1-16:0, 2-18:1, 3-16:0) [endoplasmic reticulum membrane] SLIME rxn, no gene assigned.
- triglyceride (1-16:1, 2-16:1, 3-16:0) [endoplasmic reticulum membrane] -> 0.803304 triglyceride backbone [endoplasmic reticulum membrane] + 0.256429 C16:0 chain [cytoplasm] + 0.508826 C16:1 chain [cytoplasm]. triglyceride (1-16:1, 2-16:1, 3-16:0) [endoplasmic reticulum membrane] SLIME rxn, no gene assigned.
- triglyceride (1-16:1, 2-18:1, 3-16:0) [endoplasmic reticulum membrane] -> 0.831358 triglyceride backbone [endoplasmic reticulum membrane] + 0.256429 C16:0 chain [cytoplasm] + 0.254413 C16:1 chain [cytoplasm] + 0.282467 C18:1 chain [cytoplasm]. triglyceride (1-16:1, 2-18:1, 3-16:0) [endoplasmic reticulum membrane] SLIME rxn, no gene assigned.
- triglyceride (1-18:0, 2-16:1, 3-16:0) [endoplasmic reticulum membrane] -> 0.833373 triglyceride backbone [endoplasmic reticulum membrane] + 0.256429 C16:0 chain [cytoplasm] + 0.254413 C16:1 chain [cytoplasm] + 0.284483 C18:0 chain [cytoplasm]. triglyceride (1-18:0, 2-16:1, 3-16:0) [endoplasmic reticulum membrane] SLIME rxn, no gene assigned.
- triglyceride (1-18:0, 2-18:1, 3-16:0) [endoplasmic reticulum membrane] -> 0.861427 triglyceride backbone [endoplasmic reticulum membrane] + 0.256429 C16:0 chain [cytoplasm] + 0.284483 C18:0 chain [cytoplasm] + 0.282467 C18:1 chain [cytoplasm]. triglyceride (1-18:0, 2-18:1, 3-16:0) [endoplasmic reticulum membrane] SLIME rxn, no gene assigned.
- triglyceride (1-18:1, 2-16:1, 3-16:0) [endoplasmic reticulum membrane] -> 0.831358 triglyceride backbone [endoplasmic reticulum membrane] + 0.256429 C16:0 chain [cytoplasm] + 0.254413 C16:1 chain [cytoplasm] + 0.282467 C18:1 chain [cytoplasm]. triglyceride (1-18:1, 2-16:1, 3-16:0) [endoplasmic reticulum membrane] SLIME rxn, no gene assigned.
- triglyceride (1-18:1, 2-18:1, 3-16:0) [endoplasmic reticulum membrane] -> 0.859411 triglyceride backbone [endoplasmic reticulum membrane] + 0.256429 C16:0 chain [cytoplasm] + 0.564934 C18:1 chain [cytoplasm]. triglyceride (1-18:1, 2-18:1, 3-16:0) [endoplasmic reticulum membrane] SLIME rxn, no gene assigned.
- triglyceride (1-16:0, 2-16:1, 3-16:1) [endoplasmic reticulum membrane] -> 0.803304 triglyceride backbone [endoplasmic reticulum membrane] + 0.256429 C16:0 chain [cytoplasm] + 0.508826 C16:1 chain [cytoplasm]. triglyceride (1-16:0, 2-16:1, 3-16:1) [endoplasmic reticulum membrane] SLIME rxn, no gene assigned.